One subsystem of AGORA2 Helicobacter pylori GAM114Ai, a genome-scale metabolic model of Helicobacter pylori GAM114Ai, version 2.01: 12 reactions and 11 genes.
Reactions are grouped by the subsystem they have in other AGORA2 strains.

- D-ribulose 5-phosphate(2-) → 3,4-dihydroxy-2-butanone 4-phosphate + Formate + H+ in the cytoplasm. 3,4-Dihydroxy-2-butanone-4-phosphate synthase (EC 4.1.99.12), encoded by 1159024.3.245_6.peg.
- 4-(1-D-Ribitylamino)-5-aminouracil + 3,4-dihydroxy-2-butanone 4-phosphate → 6,7-Dimethyl-8-(1-D-ribityl)lumazine + 2 H2O + phosphate in the cytoplasm. riboflavin synthase (EC 2.5.1.9), encoded by 1159024.3.1371_8.peg.
- 2 6,7-Dimethyl-8-(1-D-ribityl)lumazine → 4-(1-D-Ribitylamino)-5-aminouracil + Riboflavin in the cytoplasm. riboflavin synthase (EC 2.5.1.9), encoded by 1159024.3.1388_10.peg.
- ATP + Riboflavin → ADP + FMN + H+ in the cytoplasm. Riboflavin Kinase (EC 2.7.1.26), encoded by 1159024.3.711_17_19.peg.
- ATP + FMN + H+ → FAD + Diphosphate in the cytoplasm. FMN Adenylyltransferase (EC 2.7.7.2), encoded by 1159024.3.711_17_19.peg.
- 2,5-Diamino-6-(ribosylamino)-4-(3H)-pyrimidinone 5-phosphate + H2O + H+ → 5-Amino-6-(5-phosphoribosylamino)uracil + Ammonium in the cytoplasm. diaminohydroxyphosphoribosylaminopryrimidine deaminase (25drapp) (EC 3.5.4.26), encoded by 1159024.3.445_2_5.peg.
- 5-Amino-6-(5-phosphoribosylamino)uracil + H+ + NADPH → 5-Amino-6-(5-phosphoribitylamino)uracil + NADP+ in the cytoplasm. 5-amino-6-(5-phosphoribosylamino)uracil reductase (EC 1.1.1.193), encoded by 1159024.3.445_2_5.peg.
- 4 Fe2+ + 4 H+ + O2 → 4 Fe3+ + 2 H2O in the cytoplasm. Ferroxidase (EC 1.16.3.1), encoded by HMPREF1396_RS10035.
- GTP + 3 H2O → 2,5-Diamino-6-hydroxy-4-(5-phosphoribosylamino)-pyrimidine + Formate + 2 H+ + Diphosphate in the cytoplasm. GTP cyclohydrolase II (EC 3.5.4.25), encoded by 1159024.3."245_6.peg or 1159024.3.248".peg.
- 2,5-Diamino-6-hydroxy-4-(5-phosphoribosylamino)-pyrimidine + H2O + H+ → 5-Amino-6-(5-phosphoribosylamino)uracil + Ammonium in the cytoplasm. diaminohydroxyphosphoribosylaminopyrimidine deaminase (EC 3.5.4.26), encoded by HMPREF1396_RS08195 and HMPREF1396_RS08195.
- ATP + GTP → AMP + Guanosine 3-diphosphate 5-triphosphate + H+ in the cytoplasm. GTP diphosphokinase (EC 2.7.6.5), encoded by HMPREF1396_RS07415.
- H2O + NMN → phosphate + N-Ribosylnicotinamide in the cytoplasm. 5-Nucleotidase (dTMP) (EC 3.1.3.35, 3.1.3.5, 3.1.3.89), encoded by WP_001931079.1.

Subsystem: Vitamin B2 metabolism